Mergem of iABA974 (mergem v1.1.0) (AzizBenA/iABA974_SoF1_GEM): Transport, Lysosomal
Organism: an organism or community that the file does not name
6 reactions.
The model file names no subsystems; reactions are grouped by the subsystem or pathway that their identifiers have in BiGG, VMH, KEGG or MetaCyc, so a group may be only a fragment of its pathway.

Boundary reactions, extracellular space, closed by default: Adenine; L-Alanine; Hydrogen peroxide; Hexadecenoate (n-C16:1); Lactose; Octadecenoate (n-C18:1).